De Novo Triacylglycerol Biosynthesis TG(8:0/a-17:0/i-14:0) (SMP0102940, PW103980)

Organism: Mus musculus
Category: Metabolite Pathway / Metabolic
Propagated by homology from SMP0037449

Summary
A triglyceride (TG, triacylglycerol, TAG, or triacylglyceride) is an ester derived from glycerol and three fatty acids. Triglycerides are the main constituents of body fat in humans and other animals, as well as vegetable fat. They are also present in the blood to enable the bidirectional transference of adipose fat and blood glucose from the liver, and are a major component of human skin oils (Wikipedia). De novo biosynthesis of triglycerides is also known as the phosphatidic acid pathway, and it is mainly associated with the liver and adipose tissue. All membrane-localized enzymes are coloured dark green in the image. First, dihydroxyacetone phosphate (or glycerone phosphate) from glycolysis is used by the cytosolic enzyme glycerol-3-phosphate dehydrogenase [NAD(+)] to synthesize sn-glycerol 3-phosphate. Second, the mitochondrial outer membrane enzyme glycerol-3-phosphate acyltransferase esterifies an acyl-group to the sn-1 position of sn-glycerol 3-phosphate to form 1-acyl-sn-glycerol 3-phosphate (lysophosphatidic acid or LPA). The next three steps are localized to the endoplasmic reticulum membrane. The enzyme 1-acyl-sn-glycerol-3-phosphate acyltransferase converts LPA into phosphatidic acid (1,2-diacyl-sn-glycerol 3-phosphate) by esterifying an acyl-group to the sn-2 position of the glycerol backbone. Next, magnesium-dependent phosphatidate phosphatase catalyzes the conversion of phosphatidic acid into diacylglycerol. Last, the enzyme diacylglycerol O-acyltransferase synthesizes triacylglycerol from diacylglycerol and a fatty acyl-CoA.

Reactions
1. NADH + Dihydroxyacetone phosphate + Hydrogen Ion => NAD + Glycerol 3-phosphate; catalyst: Glycerol-3-phosphate dehydrogenase [NAD(+)], cytoplasmic (Gpd1)
2. Octanoyl-CoA + Glycerol 3-phosphate => Coenzyme A + LPA(8:0/0:0); catalyst: Glycerol-3-phosphate acyltransferase 1, mitochondrial (Gpam)
3. Transport: LPA(8:0/0:0) [Mitochondrial Outer Membrane] => LPA(8:0/0:0) [Endoplasmic Reticulum Membrane]
4. LPA(8:0/0:0) + Anteisoheptadecanoyl-CoA => Coenzyme A + PA(8:0/a-17:0); catalyst: 1-acyl-sn-glycerol-3-phosphate acyltransferase beta (Agpat2)
5. PA(8:0/a-17:0) + Water => DG(8:0/a-17:0/0:0) + Phosphate; catalyst: Phosphatidate phosphatase LPIN1 (Lpin1)
6. DG(8:0/a-17:0/0:0) + Isotetradecanoyl-CoA => Coenzyme A + TG(8:0/a-17:0/i-14:0); catalyst: Diacylglycerol O-acyltransferase 1 (Dgat1)

Linked pathways
Glycolysis via Dihydroxyacetone phosphate

Proteins
Diacylglycerol O-acyltransferase 1 (Dgat1, Q9Z2A7); Glycerol-3-phosphate acyltransferase 1, mitochondrial (Gpam, Q61586); Phosphatidate phosphatase LPIN1 (Lpin1, Q91ZP3); 1-acyl-sn-glycerol-3-phosphate acyltransferase beta (Agpat2, Q8K3K7); Glycerol-3-phosphate dehydrogenase [NAD(+)], cytoplasmic (Gpd1, P13707)

Metabolites
Anteisoheptadecanoyl-CoA; Coenzyme A; DG(8:0/a-17:0/0:0); Dihydroxyacetone phosphate; Glycerol 3-phosphate; Hydrogen Ion; Isotetradecanoyl-CoA; LPA(8:0/0:0); NAD; NADH; Octanoyl-CoA; PA(8:0/a-17:0); Phosphate; TG(8:0/a-17:0/i-14:0); Water

References
PMID 8944226, PMID 3027100, PMID 3755721, PMID 3015943, PMID 11792863, PMID 11138012, PMID 16141072